One subsystem of Path2Models BMID000000142452, a genome-scale metabolic model of Paenibacillus mucilaginosus K02: 1 reaction and 4 genes.
The model assigns no subsystems; reactions are grouped by the KEGG pathway of their KEGG reaction, so a group may be only a fragment of its pathway. Arrows are two-way because the pipeline did not curate directions.

1. Acetyl-CoA:carbon-dioxide ligase (ADP-forming), EC 6.4.1.2
   H(+) + malonyl-CoA(5-) + ADP + phosphate ⇌ acetyl-CoA(4-) + ATP + bicarbonate  (intracellular)
   Genes: B2K_08115 or B2K_08120 or B2K_14790 or B2K_14795

Genes: B2K_08115, B2K_08120, B2K_14790, B2K_14795

Subsystem: Tetracycline biosynthesis